# Degradation of flavonoids - Salmonella bongori N268-08
KEGG pathway sbz00946
Organism: Salmonella bongori N268-08 (Prokaryotes > Bacteria > Enterobacteria > Salmonella)
Projected from a reference pathway through KEGG orthologs, so not all of it need apply to this organism.
Class: Metabolism > Biosynthesis of other secondary metabolites

Flavonoids are polyphenolic compounds with the C6-C3-C6 skeleton structure. Natural flavonoids, including their O-glycoside and C-glycoside forms, are synthesized as plant secondary metabolites and thus ubiquitously found in foods of plant origin. Because of the potential health benefits of dietary flavonoids, there has been much interest in characterizing the involvement of gut microbiome and identifying key metabolites and their interactions. For example, equol metabolized from soy products is known to have estrogenic activity.

Reactions
* Daidzin => Daidzein. Daidzin + H2O <=> Daidzein + beta-D-Glucose (R13051, EC 3.2.1.21). Catalysed by beta-glucosidase: A464_2289.
* Genistin => Genistein. Genistin + H2O <=> Genistein + beta-D-Glucose (R13052, EC 3.2.1.21). Catalysed by beta-glucosidase: A464_2289.
* Isoquercitrin => Quercetin. Isoquercitrin + H2O <=> Quercetin + beta-D-Glucose (R13065, EC 3.2.1.21). Catalysed by beta-glucosidase: A464_2289.
* Naringenin 7-O-beta-D-glucoside => Naringenin. Naringenin 7-O-beta-D-glucoside + H2O <=> Naringenin + beta-D-Glucose (R13081, EC 3.2.1.21). Catalysed by beta-glucosidase: A464_2289.
